iJR904 (JBEI/jqmm): Unassigned
Organism: Escherichia coli str. K-12 substr. MG1655
9 reactions and 11 genes.

reaction | equation | compartment | EC | gene rule | PMID
ACONMT: Trans aconitate methyltransferase | trans Aconitate + S Adenosyl L methionine -> E 3 carboxy 2 pentenedioate 6 methyl ester + S Adenosyl L homocysteine | cytosol | 2.1.1.144 | tam | -
ATPM: ATP maintenance requirement | ATP + H2O -> ADP + H + Phosphate | cytosol | 3.6.1.15, 3.6.1.3, 3.6.1.5 | - | -
BETALDHx: betaine aldehyde dehydrogenase | Betaine aldehyde + H2O + NAD+ -> Glycine betaine + 2 H + Nicotinamide adenine dinucleotide reduced | cytosol | 1.2.1.8 | betB | -
BETALDHy: betaine aldehyde dehydrogenase | Betaine aldehyde + H2O + NADP+ -> Glycine betaine + 2 H + Nicotinamide adenine dinucleotide phosphate reduced | cytosol | 1.2.1.8 | betB | -
CAT: catalase | 2 Hydrogen peroxide -> 2 H2O + O2 | cytosol | 1.11.1.6 | katE or katG | -
CYANST: Cyanide sulfurtransferase | Hydrogen cyanide CHN + Thiosulfate -> H + Sulfite + Thiocyanate CNS | cytosol | 2.8.1.1 | glpE | -
HCO3E: HCO3 equilibration reaction | CO2 + H2O <-> H + Bicarbonate | cytosol | 4.2.1.1 | cynT or can | -
SELNPS: Selenophosphate synthase | ATP + H2O + Selenide HSe -> AMP + Phosphate + Selenophosphate | cytosol | 2.7.9.3 | selD | -
SPODM: superoxide dismutase | 2 H + 2 Superoxide anion -> Hydrogen peroxide + O2 | cytosol | 1.15.1.1 | sodA or sodB or sodC | -

Genes: tam, betB, katE, katG, glpE, cynT, can, selD, sodA, sodB, sodC